SRR9222409.asm1 (Gibbons-Lab/2021_microbiome_course_data): Metabolite Repair
Organism: an organism or community that the file does not name
8 reactions and 2 genes.
The model file names no subsystems; reactions are grouped by the subsystem or pathway that their identifiers have in BiGG, VMH, KEGG or MetaCyc, so a group may be only a fragment of its pathway.

- H2O + NADH → (R)-NADHX in the cytosol. NADH hydratase, encoded by k141_99_88 (can also be spontaneous).
- Adenosine 5'-(3-{5-[(2S)-5-carbamoyl-2-hydroxy-3,4-dihydropyridin-1-yl]-5-deoxy-?-D-ribofuranosyl} dihydrogen diphosphate) ⇌ (R)-NADHX in the cytosol. NADHX epimerase, encoded by k141_42_61.
- H2O + NADH → Adenosine 5'-(3-{5-[(2S)-5-carbamoyl-2-hydroxy-3,4-dihydropyridin-1-yl]-5-deoxy-?-D-ribofuranosyl} dihydrogen diphosphate) in the cytosol. NADH hydratase, encoded by k141_99_88 (can also be spontaneous).
- ADP + Adenosine 5'-(3-{5-[(2S)-5-carbamoyl-2-hydroxy-3,4-dihydropyridin-1-yl]-5-deoxy-?-D-ribofuranosyl} dihydrogen diphosphate) → AMP + H+ + NADH + Phosphate in the cytosol. NADHX dehydratase, encoded by k141_42_61.
- H2O + NADPH → (R)-NADPHX in the cytosol. NADPH hydratase, encoded by k141_99_88 (can also be spontaneous).
- (R)-NADPHX ⇌ (S)-NADPHX in the cytosol. NADPHX epimerase, encoded by k141_42_61.
- ADP + (S)-NADPHX → AMP + H+ + NADPH + Phosphate in the cytosol. NADPHX dehydratase, encoded by k141_42_61.
- H2O + NADPH → (S)-NADPHX in the cytosol. NADPH hydratase, encoded by k141_99_88 (can also be spontaneous).

Genes: k141_99_88, k141_42_61